# Glutathione metabolism - Haemophilus influenzae Rd KW20 (serotype d)
KEGG pathway hin00480
Organism: Haemophilus influenzae Rd KW20 (serotype d) (Prokaryotes > Bacteria > other Gammaproteobacteria > Haemophilus)
Projected from a reference pathway through KEGG orthologs, so not all of it need apply to this organism.
Class: Metabolism > Metabolism of other amino acids

Reactions
* 5-Oxoproline => L-Glutamate. ATP + 5-Oxoproline + 2 H2O <=> ADP + Orthophosphate + L-Glutamate (R00251, EC 3.5.2.9). Catalysed by 5-oxoprolinase (ATP-hydrolysing) subunit A: HI_1729; 5-oxoprolinase (ATP-hydrolysing) subunit B: HI_1731; 5-oxoprolinase (ATP-hydrolysing) subunit C: HI_1730.
* NADPH + Glutathione disulfide => NADP+ + Glutathione. 2 Glutathione + NADP+ <=> Glutathione disulfide + NADPH + H+ (R00115, EC 1.8.1.7). Catalysed by glutathione reductase (NADPH): HI_0161.
* Cys-Gly => Glycine + L-Cysteine. Cys-Gly + H2O <=> L-Cysteine + Glycine (R00899, EC 3.4.11.1, 3.4.11.2, 3.4.13.-). Catalysed by leucyl aminopeptidase: HI_1705; aminopeptidase N: HI_1614; dipeptidase D: HI_0675.
* RX + Glutathione => R-S-Glutathione. RX + Glutathione <=> Halide + R-S-Glutathione (R03522, EC 2.5.1.18). Catalysed by glutathione S-transferase: HI_0111.
* R-S-Cysteinylglycine => S-Substituted L-cysteine + Glycine. R-S-Cysteinylglycine + H2O <=> S-Substituted L-cysteine + Glycine (R04951, EC 3.4.11.1, 3.4.11.2, 3.4.13.-). Catalysed by leucyl aminopeptidase: HI_1705; aminopeptidase N: HI_1614; dipeptidase D: HI_0675.
* Glutathione => Glutathione disulfide. 2 Glutathione + ROOH <=> Glutathione disulfide + H2O + ROH (R12578, EC 1.11.1.27). Catalysed by glutathione-dependent peroxiredoxin: HI_0572.
* NADP+ => NADPH. 6-Phospho-D-gluconate + NADP+ <=> D-Ribulose 5-phosphate + CO2 + NADPH + H+ (R01528, EC 1.1.1.44). Catalysed by 6-phosphogluconate dehydrogenase: HI_0553.
* NADP+ => NADPH. beta-D-Glucose 6-phosphate + NADP+ <=> D-Glucono-1,5-lactone 6-phosphate + NADPH + H+ (R02736, EC 1.1.1.363, 1.1.1.49). Catalysed by glucose-6-phosphate 1-dehydrogenase: HI_0558.
* L-Ornithine => Putrescine. L-Ornithine <=> Putrescine + CO2 (R00670, EC 4.1.1.17). Catalysed by ornithine decarboxylase: HI_0591.
